One subsystem of AGORA2 Prevotella disiens JCM 6334, a genome-scale metabolic model of Prevotella disiens JCM 6334, version 2.01: 25 reactions and 18 genes.
Reactions are grouped by the subsystem they have in other AGORA2 strains.

1. 4-amino-4-deoxychorismate synthase, EC 2.6.1.85
   chorismate + L-glutamine → 4-amino-4-deoxychorismate + L-glutamate  (cytoplasm)
   Genes: g.208292.CDS.76 or g.208292.CDS.76 or g.208292.CDS.1992
   MetaNetX MNXR30623

2. 4-aminobenzoate synthase, EC 4.1.3.38
   4-amino-4-deoxychorismate → 4-Aminobenzoate + H+ + Pyruvate  (cytoplasm)
   Genes: g.208292.CDS.1864
   MetaNetX MNXR467

3. dihydropteroate synthase, EC 2.5.1.15
   2-Amino-4-hydroxy-6-hydroxymethyl-7,8-dihydropteridine + 4-Aminobenzoate → Dihydropteroate + H2O  (cytoplasm)
   Genes: g.208292.CDS.1967
   MetaNetX MNXR1587

4. dihydrofolate synthase, EC 6.3.2.12
   ATP + Dihydropteroate + L-glutamate → ADP + 7,8-Dihydrofolate + H+ + phosphate  (cytoplasm)
   Genes: g.208292.CDS.1189 and g.208292.CDS.1189
   MetaNetX MNXR32670

5. dihydrofolate reductase, EC 1.5.1.3
   7,8-Dihydrofolate + NADP+ ⇌ Folate + NADPH  (cytoplasm)
   Genes: g.208292.CDS.717
   MetaNetX MNXR2269

6. Dihydrofolate Reductase, EC 1.5.1.3
   7,8-Dihydrofolate + H+ + NADPH ⇌ NADP+ + 5,6,7,8-Tetrahydrofolate  (cytoplasm)
   Genes: g.208292.CDS.717
   Rhea 15012; KEGG R00939; MetaNetX MNXR97401

7. TetrahydrofolateL-glutamate gamma-ligase (ADP-forming), EC 6.3.2.17
   ATP + L-glutamate + 5,6,7,8-Tetrahydrofolate → ADP + H+ + phosphate + Tetrahydrofolyl-[Glu](2)  (cytoplasm)
   Genes: g.208292.CDS.1189 and g.208292.CDS.1189
   MetaNetX MNXR82872

8. Formate-Tetrahydrofolate Ligase, EC 6.3.2.17
   ATP + Formate + 5,6,7,8-Tetrahydrofolate → 10-Formyltetrahydrofolate + ADP + phosphate  (cytoplasm)
   Genes: g.208292.CDS.1570
   MetaNetX MNXR2319

9. Folylpolyglutamate Synthetase (10Fthf), EC 6.3.2.17
   10-Formyltetrahydrofolate + ATP + 4 L-glutamate → 10-formyltetrahydrofolate-[Glu](5) + ADP + 3 H2O + H+ + phosphate  (cytoplasm)
   Genes: g.208292.CDS.1189 and g.208292.CDS.1189
   MetaNetX MNXR81305

10. Methenyltetrahydrofolate Cyclohydrolase, EC 3.5.4.9
   H2O + 5,10-Methenyltetrahydrofolate ⇌ 10-Formyltetrahydrofolate + H+  (cytoplasm)
   Genes: g.208292.CDS.1570 or (g.208292.CDS.389 and g.208292.CDS.389)
   Rhea 23703; KEGG R01655; MetaNetX MNXR101748

11. Glutamate formiminotransferase (EC 2.1.2.5) @ Glutamate formyltransferase
   5-Formiminotetrahydrofolate + L-glutamate ⇌ N-Formimidoyl-L-glutamate + H+ + 5,6,7,8-Tetrahydrofolate  (cytoplasm)
   Genes: g.208292.CDS.127 or g.208292.CDS.451
   MetaNetX MNXR32839

12. Glycine Cleavage System, EC 2.1.2.10
   Glycine + NAD+ + 5,6,7,8-Tetrahydrofolate → CO2 + 5,10-Methylenetetrahydrofolate + NADH + Ammonium  (cytoplasm)
   Genes: g.208292.CDS.1535
   MetaNetX MNXR83036

13. methylenetetrahydrofolate reductase NADPH2, EC 1.5.1.20
   5-Methyltetrahydrofolate + NADP+ ⇌ 2 H+ + 5,10-Methylenetetrahydrofolate + NADPH  (cytoplasm)
   MetaNetX MNXR3645

14. Methylenetetrahydrofolate Dehydrogenase (NADP), EC 1.5.1.5
   5,10-Methylenetetrahydrofolate + NADP+ ⇌ 5,10-Methenyltetrahydrofolate + NADPH  (cytoplasm)
   Genes: g.208292.CDS.389 and g.208292.CDS.389
   Rhea 22815; KEGG R01220; MetaNetX MNXR101749

15. aminomethyltransferase
   5-formyltetrahydrofolate(2-) + H+ ⇌ H2O + 5,10-Methenyltetrahydrofolate  (cytoplasm)
   Genes: g.208292.CDS.1535
   MetaNetX MNXR2272

16. dihydropteroate synthase, EC 2.5.1.15
   2-Amino-4-hydroxy-6-hydroxymethyl-7,8-dihydropteridine diphosphate + 4-Aminobenzoate → Dihydropteroate + Diphosphate  (cytoplasm)
   Genes: g.208292.CDS.1967
   MetaNetX MNXR69004

17. alkaline phosphatase (Dihydroneopterin), EC 3.1.3.1
   7,8-dihydroneopterin 3-triphosphate(4-) + 3 H2O → Dihydroneopterin + 2 H+ + 3 phosphate  (cytoplasm)
   Genes: g.208292.CDS.2102
   MetaNetX MNXR603

18. dihydroneopterin aldolase, EC 4.1.2.25
   Dihydroneopterin → 2-Amino-4-hydroxy-6-hydroxymethyl-7,8-dihydropteridine + glycolaldehyde  (cytoplasm)
   Genes: g.208292.CDS.352
   MetaNetX MNXR1567

19. 2-amino-4-hydroxy-6-hydroxymethyldihydropteridine diphosphokinase, EC 2.7.6.3
   2-Amino-4-hydroxy-6-hydroxymethyl-7,8-dihydropteridine + ATP → 2-Amino-4-hydroxy-6-hydroxymethyl-7,8-dihydropteridine diphosphate + AMP + H+  (cytoplasm)
   Genes: g.208292.CDS.1158 or g.208292.CDS.1743
   MetaNetX MNXR55638

20. Meso-diaminopimelate D-dehydrogenase, EC 1.4.1.16
   meso-2,6-Diaminoheptanedioate + H2O + NADP+ ⇌ H+ + L-2-Amino-6-oxopimelate + NADPH + Ammonium  (cytoplasm)
   Genes: g.208292.CDS.1194
   MetaNetX MNXR93769

21. 5-Formethyltetrahydrofolate Cyclo-Ligase, EC 6.3.3.2
   5-formyltetrahydrofolate(2-) + ATP → ADP + 5,10-Methenyltetrahydrofolate + phosphate  (cytoplasm)
   Genes: g.208292.CDS.537
   Rhea 10491; KEGG R02301; MetaNetX MNXR99668

22. GTP 7, 8-8, 9-Dihydrolase, EC 3.5.4.16
   GTP + H2O → Formamidopyrimidine nucleoside triphosphate  (cytoplasm)
   Genes: g.208292.CDS.967
   MetaNetX MNXR2834

23. Formamidopyrimidine Nucleoside Triphosphate 7, 8-8, 9-Dihydrolase, EC 3.5.4.16
   Formamidopyrimidine nucleoside triphosphate + H2O → 2,5-Diaminopyrimidine nucleoside triphosphate + Formate + H+  (cytoplasm)
   Genes: g.208292.CDS.967
   MetaNetX MNXR85297

24. GTP 7, 8-8, 9-Dihydrolase, EC 3.5.4.16
   2,5-Diaminopyrimidine nucleoside triphosphate → 2,5-Diamino-6-(5-triphosphoryl-3,4-trihydroxy-2-oxopentyl)- amino-4-oxopyrimidine  (cytoplasm)
   Genes: g.208292.CDS.967
   MetaNetX MNXR74388

25. 2-Amino-4-Hydroxy-6- (Erythro-1, 2, 3-Trihydroxypropyl) Dihydropteridine Triphosphate 7, 8-8, 9-Dihydrolase, EC 3.5.4.16
   7,8-dihydroneopterin 3-triphosphate(4-) + H2O → 2,5-Diamino-6-(5-triphosphoryl-3,4-trihydroxy-2-oxopentyl)- amino-4-oxopyrimidine  (cytoplasm)
   Genes: g.208292.CDS.967
   MetaNetX MNXR74304

Genes: g.208292.CDS.1864, g.208292.CDS.76, g.208292.CDS.1992, g.208292.CDS.2102, g.208292.CDS.1194, g.208292.CDS.717, g.208292.CDS.1189, g.208292.CDS.352, g.208292.CDS.1967, g.208292.CDS.1535, g.208292.CDS.537, g.208292.CDS.1570, g.208292.CDS.127, g.208292.CDS.451, g.208292.CDS.1158, g.208292.CDS.1743, g.208292.CDS.389, g.208292.CDS.967

Subsystem: Folate metabolism